# Biosynthesis of various plant secondary metabolites - Burkholderia pseudomallei MSHR511
KEGG pathway bpsm00999
Organism: Burkholderia pseudomallei MSHR511 (Prokaryotes > Bacteria > Betaproteobacteria > Burkholderia)
Projected from a reference pathway through KEGG orthologs, so not all of it need apply to this organism.
Class: Metabolism > Biosynthesis of other secondary metabolites

## Reactions
- L-Methionine => S-Adenosyl-L-methionine. Orthophosphate + Diphosphate + S-Adenosyl-L-methionine <=> ATP + L-Methionine + H2O (R00177, EC 2.5.1.6). Catalysed by S-adenosylmethionine synthetase: metK (BBQ_3219).
- cis-beta-D-Glucosyl-2-hydroxycinnamate => cis-2-Hydroxycinnamate. cis-beta-D-Glucosyl-2-hydroxycinnamate + H2O <=> cis-2-Hydroxycinnamate + D-Glucose (R04998, EC 3.2.1.21). Catalysed by beta-glucosidase: BBQ_4486.
- 3-Dehydroshikimate => 3,5-Dehydroshikimate. 3-Dehydroshikimate + NADP+ <=> 3,5-Dehydroshikimate + NADPH + H+ (R12885, EC 1.1.1.25). Catalysed by shikimate dehydrogenase: aroE (BBQ_329).
